2025659.0 (lanl/friendlyNets): Pyruvate metabolism
Organism: Bacteroides celer
7 reactions and 7 genes.
The model file names no subsystems; reactions are grouped by the subsystem or pathway that their identifiers have in BiGG, VMH, KEGG or MetaCyc, so a group may be only a fragment of its pathway.

1. oxaloacetate carboxy-lyase (pyruvate-forming) (rxn00162_c0), EC 1.1.1.38, 1.1.1.40, 4.1.1.112
   Oxaloacetate + H+ => CO2 + Pyruvate  (cytosol)
   Genes: WP_004304407.1

2. (R)-Lactate:NAD+ oxidoreductase (rxn00500_c0), EC 1.1.1.28
   NAD + D-Lactate <=> NADH + Pyruvate + H+  (cytosol)
   Genes: WP_099147208.1

3. ATP:pyruvate,phosphate phosphotransferase (rxn00151_c0), EC 2.7.9.1
   ATP + Phosphate + Pyruvate => PPi + AMP + Phosphoenolpyruvate + 2 H+  (cytosol)
   Genes: WP_004317964.1

4. (R)-Lactaldehyde:NAD+ oxidoreductase (rxn01831_c0), EC 1.1.1.21, 1.1.1.78, 1.1.1.79
   D-Lactaldehyde + NAD <=> NADH + H+ + 2-Oxopropanal  (cytosol)
   Genes: WP_099146087.1 or WP_099146087.1

5. (R)-S-Lactoylglutathione methylglyoxal-lyase (isomerizing) (rxn01834_c0), EC 4.4.1.5
   (R)-S-Lactoylglutathione <=> GSH + 2-Oxopropanal  (cytosol)
   Genes: WP_022200194.1

6. (S)-Malate:NADP+ oxidoreductase(oxaloacetate-decarboxylating) (rxn00161_c0), EC 1.1.1.40
   NADP + L-Malate => NADPH + CO2 + Pyruvate  (cytosol)
   Genes: WP_099146369.1

7. Acetyl-CoA:formate C-acetyltransferase (rxn00157_c0), EC 2.3.1.54
   Acetyl-CoA + Formate => CoA + Pyruvate  (cytosol)
   Genes: WP_004308785.1

Genes: WP_004304407.1, WP_099147208.1, WP_099146087.1, WP_004317964.1, WP_099146369.1, WP_004308785.1, WP_022200194.1